One subsystem of 46506.2062 (emmamglass/Bacterial_Pathogens_GENRE_Database), a genome-scale metabolic model of Bacteroides stercoris: 15 reactions and 9 genes.
The model file names no subsystems; reactions are grouped by the subsystem or pathway that their identifiers have in BiGG, VMH, KEGG or MetaCyc, so a group may be only a fragment of its pathway.
The model names genes by KEGG entries, such as caby:Cabys_1887. These are probably homologs, not this organism's own genes.

- ATP + Propionyl-CoA + H2CO3 → D-methylmalonyl-CoA + ADP + Phosphate + H+ in the cytosol. Propionyl-Coa Carboxylase (EC 6.4.1.3), encoded by caby:Cabys_1887.
- L-methylmalonyl-CoA ⇌ D-methylmalonyl-CoA in the cytosol. Methylmalonyl-Coa Epimerase (EC 5.1.99.1), encoded by bzg:C4H11_14065.
- 2-Methylbutyryl-CoA + A ⇌ Tiglyl-CoA + AH2 in the cytosol. 2-Methylbutanoyl-Coa:(Acceptor) Oxidoreductase (EC 1.3.8.1, 1.3.99.12, 1.3.99.3), encoded by laj:A0128_11770 or dml:Dmul_11600 or fnu:FN1424.
- Isobutyryl-CoA + A ⇌ Methacrylyl-CoA + AH2 in the cytosol. 2-methylpropanoyl-CoA:(acceptor) 2,3-oxidoreductase (EC 1.3.8.1, 1.3.99.-, 1.3.99.12), encoded by laj:A0128_11770 or dml:Dmul_11600 or fnu:FN1424.
- Isovaleryl-CoA + FAD ⇌ Dimethylacryloyl-CoA + FADH2 in the cytosol. Isovaleryl-Coa Dehydrogenase (EC 1.3.8.4, 1.3.99.10, 1.3.99.3), encoded by laj:A0128_11770 or dml:Dmul_11600.
- L-methylmalonyl-CoA ⇌ Succinyl-CoA in the cytosol. (R)-Methylmalonyl-Coa Coa-Carbonylmutase (EC 5.4.99.2), encoded by bun:Bun01g_37890 or bhl:Bache_3333.
- 2-Oxoglutarate + L-Valine ⇌ L-Glutamate + 3-Methyl-2-oxobutanoate in the cytosol. Valine Transaminase (EC 2.6.1.42, 2.6.1.6), encoded by bun:Bun01g_01310.
- 2-Oxoglutarate + L-Isoleucine ⇌ L-Glutamate + 3MOP in the cytosol. Isoleucine Transaminase (EC 2.6.1.42), encoded by bun:Bun01g_01310.
- 2-Oxoglutarate + L-Leucine ⇌ L-Glutamate + 4MOP in the cytosol. BRANCHED-CHAINAMINOTRANSFERLEU-RXN (EC 2.6.1.42, 2.6.1.6, 2.6.1.67), encoded by bun:Bun01g_01310.
- 4MOP + TPP + H+ ⇌ 3-Methyl-1-hydroxybutyl-TPP + CO2 in the cytosol. 3-methyl-2-oxobutanoate dehydrogenase, 4-Methyl-2-oxopentanoate transforming (EC 1.2.4.4), encoded by sta:STHERM_c19760.
- Lipoamide + 3-Methyl-1-hydroxybutyl-TPP ⇌ S-(3-Methylbutanoyl)-dihydrolipoamide-E + TPP + H+ in the cytosol. rxn07433 (EC 1.2.4.4), encoded by sta:STHERM_c19760.
- 2-Methyl-1-hydroxybutyl-TPP + Lipoamide ⇌ S-(2-Methylbutanoyl)-dihydrolipoamide-E + TPP + H+ in the cytosol. rxn07435 (EC 1.2.4.4), encoded by sta:STHERM_c19760.
- 3MOP + TPP + H+ ⇌ CO2 + 2-Methyl-1-hydroxybutyl-TPP in the cytosol. 3-methyl-2-oxobutanoate dehydrogenase, 3-Methyl-2-oxopentanoate transforming (EC 1.2.4.4), encoded by sta:STHERM_c19760.
- 2-Methyl-1-hydroxypropyl-TPP + Lipoamide ⇌ TPP + S-(2-Methylpropionyl)-dihydrolipoamide in the cytosol. 3-methyl-2-oxobutanoate dehydrogenase, 2-Methyl-1-hydroxypropyl-ThPP transforming (EC 1.2.4.4), encoded by sta:STHERM_c19760.
- TPP + H+ + 3-Methyl-2-oxobutanoate ⇌ CO2 + 2-Methyl-1-hydroxypropyl-TPP in the cytosol. 3-methyl-2-oxobutanoate dehydrogenase (EC 1.2.4.4), encoded by sta:STHERM_c19760.

Subsystem: Valine, leucine and isoleucine degradation